filtered-Reactions.tbl (DriesClose/Validation-PaRMMoSaHN): NAD/NADP-NADH/NADPH cytosolic interconversion (yeast)
Organism: an organism or community that the file does not name
8 reactions and 5 genes.

reaction | equation | compartment | EC | gene rule | PMID
rxn00077_c0: ATP:NAD+ 2'-phosphotransferase | ATP + NAD => H+ + ADP + NADP | cytosol | 2.7.1.23 | HFBJIN_08805 | -
rxn00507_c0: Acetaldehyde:NADP+ oxidoreductase | H2O + NADP + Acetaldehyde => 2 H+ + NADPH + Acetate | cytosol | 1.2.1.4 | HFBJIN_04055 or HFBJIN_11770 or HFBJIN_13430 or HFBJIN_25270 | -
rxn03455_c0: 6-Oxohexanoate:NADP oxidoreductase | H2O + NADP + 6-Oxohexanoate <=> 2 H+ + NADPH + Adipate | cytosol | 1.2.1.4 | HFBJIN_04055 or HFBJIN_11770 or HFBJIN_13430 or HFBJIN_25270 | -
rxn10056_c0: NAD kinase (GTP) | NAD + GTP => H+ + NADP + GDP | cytosol | 2.7.1.23 | HFBJIN_08805 | -
rxn10057_c0: NAD kinase (dATP) | NAD + dATP => H+ + NADP + dADP | cytosol | 2.7.1.23 | HFBJIN_08805 | -
rxn10058_c0: NAD kinase (dGTP) | NAD + dGTP => H+ + NADP + dGDP | cytosol | 2.7.1.23 | HFBJIN_08805 | -
rxn10059_c0: NAD kinase (dCTP) | NAD + dCTP => H+ + NADP + dCDP | cytosol | 2.7.1.23 | HFBJIN_08805 | -
rxn10060_c0: NAD kinase (dTTP) | NAD + TTP => H+ + NADP + dTDP | cytosol | 2.7.1.23 | HFBJIN_08805 | -

Genes: HFBJIN_08805, HFBJIN_04055, HFBJIN_11770, HFBJIN_13430, HFBJIN_25270